# Aminoacyl-tRNA biosynthesis - Campylobacter subantarcticus LMG 24377
KEGG pathway csf00970
Organism: Campylobacter subantarcticus LMG 24377 (Prokaryotes > Bacteria > Campylobacterota > Campylobacter)
The steps and any description are KEGG's general ones. This genome's genes are matched to them by orthology.
Class: Genetic Information Processing > Translation

Reactions:
  L-Tyrosine => L-Tyrosyl-tRNA(Tyr). ATP + L-Tyrosine + tRNA(Tyr) <=> AMP + Diphosphate + L-Tyrosyl-tRNA(Tyr) (R02918, EC 6.1.1.1). Catalysed by tyrosyl-tRNA synthetase: tyrS (CSUB8523_0743).
  L-Alanine => L-Alanyl-tRNA. ATP + L-Alanine + tRNA(Ala) <=> AMP + Diphosphate + L-Alanyl-tRNA (R03038, EC 6.1.1.7). Catalysed by alanyl-tRNA synthetase: alaS (CSUB8523_1343).
  L-Arginine => L-Arginyl-tRNA(Arg). ATP + L-Arginine + tRNA(Arg) <=> AMP + Diphosphate + L-Arginyl-tRNA(Arg) (R03646, EC 6.1.1.19). Catalysed by arginyl-tRNA synthetase: argS (CSUB8523_1358).
  L-Asparaginyl-tRNA(Asn) => L-Aspartyl-tRNA(Asn). L-Asparaginyl-tRNA(Asn) + L-Glutamate + Orthophosphate + ADP <=> L-Aspartyl-tRNA(Asn) + L-Glutamine + ATP + H2O (R04212, EC 6.3.5.6). Catalysed by aspartyl-tRNA(Asn)/glutamyl-tRNA(Gln) amidotransferase subunit A: gatA (CSUB8523_1435); aspartyl-tRNA(Asn)/glutamyl-tRNA(Gln) amidotransferase subunit B: gatB (CSUB8523_1489); aspartyl-tRNA(Asn)/glutamyl-tRNA(Gln) amidotransferase subunit C: gatC (CSUB8523_0506).
  L-Cysteine => L-Cysteinyl-tRNA(Cys). ATP + L-Cysteine + tRNA(Cys) <=> AMP + Diphosphate + L-Cysteinyl-tRNA(Cys) (R03650, EC 6.1.1.16). Catalysed by cysteinyl-tRNA synthetase: cysS (CSUB8523_0758).
  L-Glutamate => L-Glutamyl-tRNA(Gln). ATP + L-Glutamate + tRNA(Gln) <=> AMP + Diphosphate + L-Glutamyl-tRNA(Gln) (R03651, EC 6.1.1.24). Catalysed by nondiscriminating glutamyl-tRNA synthetase: gltX1 (CSUB8523_0853).
  Glutaminyl-tRNA => L-Glutamyl-tRNA(Gln). Glutaminyl-tRNA + L-Glutamate + Orthophosphate + ADP <=> L-Glutamyl-tRNA(Gln) + L-Glutamine + ATP + H2O (R03905, EC 6.3.5.7). Catalysed by aspartyl-tRNA(Asn)/glutamyl-tRNA(Gln) amidotransferase subunit A: gatA; aspartyl-tRNA(Asn)/glutamyl-tRNA(Gln) amidotransferase subunit B: gatB; aspartyl-tRNA(Asn)/glutamyl-tRNA(Gln) amidotransferase subunit C: gatC.
  Glycine => Glycyl-tRNA(Gly). ATP + Glycine + tRNA(Gly) <=> AMP + Diphosphate + Glycyl-tRNA(Gly) (R03654, EC 6.1.1.14). Catalysed by glycyl-tRNA synthetase alpha chain: glyQ (CSUB8523_1272); glycyl-tRNA synthetase beta chain: glyS (CSUB8523_0626).
  L-Histidine => L-Histidyl-tRNA(His). ATP + L-Histidine + tRNA(His) <=> AMP + Diphosphate + L-Histidyl-tRNA(His) (R03655, EC 6.1.1.21). Catalysed by histidyl-tRNA synthetase: hisS (CSUB8523_0881).
  L-Isoleucine => L-Isoleucyl-tRNA(Ile). ATP + L-Isoleucine + tRNA(Ile) <=> AMP + Diphosphate + L-Isoleucyl-tRNA(Ile) (R03656, EC 6.1.1.5). Catalysed by isoleucyl-tRNA synthetase: ileS (CSUB8523_1436).
  L-Leucine => L-Leucyl-tRNA. ATP + L-Leucine + tRNA(Leu) <=> AMP + Diphosphate + L-Leucyl-tRNA (R03657, EC 6.1.1.4). Catalysed by leucyl-tRNA synthetase: leuS (CSUB8523_1316).
  L-Lysine => L-Lysyl-tRNA. ATP + L-Lysine + tRNA(Lys) <=> AMP + Diphosphate + L-Lysyl-tRNA (R03658, EC 6.1.1.6). Catalysed by lysyl-tRNA synthetase, class II: lysS (CSUB8523_0509).
  L-Methionine => L-Methionyl-tRNA. ATP + L-Methionine + tRNA(Met) <=> AMP + Diphosphate + L-Methionyl-tRNA (R03659, EC 6.1.1.10). Catalysed by methionyl-tRNA synthetase: metS (CSUB8523_0859).
  L-Methionyl-tRNA + 10-Formyltetrahydrofolate <=> Tetrahydrofolate + N-Formylmethionyl-tRNA (R03940, EC 2.1.2.9). Catalysed by methionyl-tRNA formyltransferase: fmt (CSUB8523_0187), CSUB8523_1601.
  L-Phenylalanine => L-Phenylalanyl-tRNA(Phe). ATP + L-Phenylalanine + tRNA(Phe) <=> AMP + Diphosphate + L-Phenylalanyl-tRNA(Phe) (R03660, EC 6.1.1.20). Catalysed by phenylalanyl-tRNA synthetase alpha chain: pheS (CSUB8523_1476); phenylalanyl-tRNA synthetase beta chain: pheT (CSUB8523_1475).
  L-Proline => L-Prolyl-tRNA(Pro). ATP + L-Proline + tRNA(Pro) <=> AMP + Diphosphate + L-Prolyl-tRNA(Pro) (R03661, EC 6.1.1.15). Catalysed by prolyl-tRNA synthetase: proS (CSUB8523_0907).
  L-Serine => L-Seryl-tRNA(Ser). ATP + L-Serine + tRNA(Ser) <=> AMP + Diphosphate + L-Seryl-tRNA(Ser) (R03662, EC 6.1.1.11). Catalysed by seryl-tRNA synthetase: serS (CSUB8523_0556).
  L-Threonine => L-Threonyl-tRNA(Thr). ATP + L-Threonine + tRNA(Thr) <=> AMP + Diphosphate + L-Threonyl-tRNA(Thr) (R03663, EC 6.1.1.3). Catalysed by threonyl-tRNA synthetase: thrS (CSUB8523_0026).
  L-Tryptophan => L-Tryptophanyl-tRNA(Trp). ATP + L-Tryptophan + tRNA(Trp) <=> AMP + Diphosphate + L-Tryptophanyl-tRNA(Trp) (R03664, EC 6.1.1.2). Catalysed by tryptophanyl-tRNA synthetase: trpS (CSUB8523_0557).
  L-Valine => L-Valyl-tRNA(Val). ATP + L-Valine + tRNA(Val) <=> AMP + Diphosphate + L-Valyl-tRNA(Val) (R03665, EC 6.1.1.9). Catalysed by valyl-tRNA synthetase: valS (CSUB8523_0773).
  L-Aspartate => L-Aspartyl-tRNA(Asp). tRNA(Asp) + L-Aspartate + ATP <=> L-Aspartyl-tRNA(Asp) + Diphosphate + AMP (R05577, EC 6.1.1.12). Catalysed by aspartyl-tRNA synthetase: aspS (CSUB8523_0777).
  L-Glutamate => L-Glutamyl-tRNA(Glu). tRNA(Glu) + L-Glutamate + ATP <=> L-Glutamyl-tRNA(Glu) + Diphosphate + AMP (R05578, EC 6.1.1.17, 6.1.1.24). Catalysed by glutamyl-tRNA synthetase: gltX2 (CSUB8523_1578); nondiscriminating glutamyl-tRNA synthetase: gltX1.
  L-Serine => L-Seryl-tRNA(Sec). ATP + L-Serine + tRNA(Sec) <=> AMP + Diphosphate + L-Seryl-tRNA(Sec) (R08218, EC 6.1.1.11). Catalysed by seryl-tRNA synthetase: serS.
  L-Seryl-tRNA(Sec) => L-Selenocysteinyl-tRNA(Sec). L-Seryl-tRNA(Sec) + Selenophosphoric acid <=> L-Selenocysteinyl-tRNA(Sec) + Orthophosphate (R08219, EC 2.9.1.1). Catalysed by L-seryl-tRNA(Ser) seleniumtransferase: selA (CSUB8523_1571).

Other genes on the map:
  CSUB8523_0482: tRNA-Ala [K14218]
  CSUB8523_0541: tRNA-Ala [K14218]
  CSUB8523_1751: tRNA-Ala [K14218]
  CSUB8523_0061: tRNA-Ala [K14218]
  CSUB8523_1773: tRNA-Arg [K14219]
  CSUB8523_1772: tRNA-Arg [K14219]
  CSUB8523_0621: tRNA-Arg [K14219]
  CSUB8523_0611: tRNA-Arg [K14219]
  CSUB8523_0554: tRNA-Asn [K14220]
  CSUB8523_0533: tRNA-Asp [K14221]
  CSUB8523_0536: tRNA-Asp [K14221]
  CSUB8523_1855: tRNA-Cys [K14222]
  CSUB8523_0630: tRNA-Gln [K14223]
  CSUB8523_0538: tRNA-Glu [K14224]
  CSUB8523_0051: tRNA-Glu [K14224]
  CSUB8523_1795: tRNA-Glu [K14224]
  CSUB8523_0456: tRNA-Gly [K14225]
  CSUB8523_0875: tRNA-Gly [K14225]
  CSUB8523_1857: tRNA-Gly [K14225]
  CSUB8523_1774: tRNA-His [K14226]
  CSUB8523_0483: tRNA-Ile [K14227]
  CSUB8523_0542: tRNA-Ile [K14227]
  CSUB8523_1750: tRNA-Ile [K14227]
  CSUB8523_0967: tRNA-Leu [K14228]
  CSUB8523_1856: tRNA-Leu [K14228]
  CSUB8523_1484: tRNA-Leu [K14228]
  CSUB8523_1771: tRNA-Leu [K14228]
  CSUB8523_0531: tRNA-Lys [K14229]
  CSUB8523_0537: tRNA-Lys [K14229]
  CSUB8523_0534: tRNA-Lys [K14229]
  CSUB8523_0142: tRNA-Met [K14230]
  CSUB8523_0631: tRNA-Met [K14230]
  CSUB8523_0732: tRNA-Met [K14230]
  CSUB8523_0302: tRNA-Phe [K14231]
  CSUB8523_1775: tRNA-Pro [K14232]
  CSUB8523_0140: tRNA-Ser [K14233]
  CSUB8523_1854: tRNA-Ser [K14233]
  CSUB8523_1548: tRNA-Ser [K14233]
  CSUB8523_0454: tRNA-Thr [K14234]
  CSUB8523_0457: tRNA-Thr [K14234]
  CSUB8523_0460: tRNA-Trp [K14235]
  CSUB8523_0455: tRNA-Tyr [K14236]
  CSUB8523_0532: tRNA-Val [K14237]
  CSUB8523_0535: tRNA-Val [K14237]
  CSUB8523_1881: tRNA-Val [K14237]
  CSUB8523_0384: tRNA-Sec [K14238]
